ModelinRefCondition_mgdg161_c (bgoli/cbmpy-dev): Arginine and proline metabolism
Organism: an organism or community that the file does not name
34 reactions.
The model file names no subsystems; reactions are grouped by the subsystem or pathway that their identifiers have in BiGG, VMH, KEGG or MetaCyc, so a group may be only a fragment of its pathway.

reaction | equation | compartment | EC | gene rule | PMID
HPROb: L-hydroxyproline reductase (NADP) | 2 H+ + NADPH + L-1-Pyrroline-3-hydroxy-5-carboxylate ⇌ NADP+ + trans-4-Hydroxy-L-proline | cytosol | 1.5.1.12, 1.5.1.2 | - | -
HPROa: L-hydroxyproline reductase (NAD) | 2 H+ + NADH + L-1-Pyrroline-3-hydroxy-5-carboxylate ⇌ NAD+ + trans-4-Hydroxy-L-proline | cytosol | 1.5.1.12, 1.5.1.2 | - | -
PROAKGOX1r: L-Proline,2-oxoglutarate:oxygen oxidoreductase (4-hydroxylating) (ER) | O2 + L-Proline + 2-Oxoglutarate ⇌ Succinate + CO2 + trans-4-Hydroxy-L-proline | cytosol | 1.14.11, 1.14.11.2 | - | -
CBMK: Carbamate kinase | ATP + CO2 + Ammonium → ADP + 2 H+ + Carbamoyl phosphate | cytosol | - | - | -
OCBT: ornithine carbamoyltransferase | Carbamoyl phosphate + Ornithine ⇌ H+ + Phosphate + L-Citrulline | cytosol | 2.1.3.3 | - | -
ARGSS: argininosuccinate synthase | ATP + L-Aspartate + L-Citrulline → H+ + Diphosphate + AMP + N(omega)-(L-Arginino)succinate | cytosol | 6.3.4.5 | - | -
ARGSL: argininosuccinate lyase | N(omega)-(L-Arginino)succinate ⇌ Fumarate + L-Arginine | cytosol | 4.3.2.1 | - | -
ARGDC: arginine decarboxylase | H+ + L-Arginine → CO2 + Agmatine | cytosol | 4.1.1.19 | - | -
AGMT: agmatinase | H2O + Agmatine → Putrescine + Urea | cytosol | 3.5.3.11 | - | -
SPMS: spermidine synthase | Putrescine + S-Adenosylmethioninamine → H+ + 5-Methylthioadenosine + Spermidine | cytosol | 2.5.1.16 | - | -
MTAP: 5'-methylthioadenosine phosphorylase | Phosphate + 5-Methylthioadenosine → Adenine + 5-Methylthio-5-deoxy-D-ribose 1-phosphate | cytosol | 2.4.2.28 | - | -
MTRI: 5-methylthioribose-1-phosphate isomerase | 5-Methylthio-5-deoxy-D-ribose 1-phosphate → 5-Methylthio-5-deoxy-D-ribulose 1-phosphate | cytosol | 5.3.1.23 | - | -
AMID: amidase | H2O + 4-Guanidinobutanamide → Ammonium + 4-Guanidinobutanoate | cytosol | 3.5.1.4 | - | -
GDBTALDH: 4 Guanidinobutanoate | 4-Guanidinobutanal + NAD+ + H2O ⇌ 4-Guanidinobutanoate + NADH + H+ | cytosol | 1.2.1.54 | - | -
GUDBUTNAH: 4-Guanidinobutanoate amidinohydrolase | 4-Guanidinobutanoate + H2O → 4-Aminobutanoate + Urea | cytosol | 3.5.3.7 | - | -
ABTA: 4-aminobutyrate transaminase | 4-Aminobutanoate + 2-Oxoglutarate → L-Glutamate + Succinic semialdehyde | cytosol | 2.6.1.19 | - | -
ACGS: N-acetylglutamate synthase | Acetyl-CoA + L-Glutamate → H+ + N-Acetyl-L-glutamate + CoA | cytosol | 2.3.1.1 | - | -
ACGK: acetylglutamate kinase | ATP + N-Acetyl-L-glutamate → ADP + N-Acetyl-L-glutamyl 5-phosphate | cytosol | 2.7.2.8 | - | -
AGPR: N-acetyl-g-glutamyl-phosphate reductase | NADP+ + Phosphate + N-Acetyl-L-glutamate 5-semialdehyde ⇌ H+ + NADPH + N-Acetyl-L-glutamyl 5-phosphate | cytosol | 1.2.1.38 | - | -
ACOTA: acetylornithine transaminase | N2-Acetyl-L-ornithine + 2-Oxoglutarate ⇌ L-Glutamate + N-Acetyl-L-glutamate 5-semialdehyde | cytosol | 2.6.1.11 | - | -
GLU5K: glutamate 5-kinase | ATP + L-Glutamate → ADP + L-Glutamate 5-phosphate | cytosol | 2.7.2.11 | - | -
G5SD: glutamate-5-semialdehyde dehydrogenase | H+ + NADPH + L-Glutamate 5-phosphate → NADP+ + Phosphate + L-Glutamate 5-semialdehyde | cytosol | 1.2.1.41 | - | -
G5SADs: L-glutamate 5-semialdehyde dehydratase (spontaneous) | L-Glutamate 5-semialdehyde → H+ + H2O + 1-Pyrroline-5-carboxylate | cytosol | - | - | -
P5CR: pyrroline-5-carboxylate reductase(nadph) | 2 H+ + NADPH + 1-Pyrroline-5-carboxylate → NADP+ + L-Proline | cytosol | 1.5.1.2 | - | -
PROD2: Proline dehydrogenase | FAD [cytosol] + L-Proline [cytosol] → H+ [cytosol] + FADH2 [extracellular space] + 1-Pyrroline-5-carboxylate [cytosol] | several | 1.5.-.-, 1.5.99.8 | - | -
P5CD: 1-pyrroline-5-carboxylate dehydrogenase | NAD+ + 2 H2O + 1-Pyrroline-5-carboxylate → H+ + NADH + L-Glutamate | cytosol | 1.2.1.88, 1.5.1.12 | - | -
P5CRx: pyrroline-5-carboxylate reductase(nadh) | 2 H+ + NADH + 1-Pyrroline-5-carboxylate → NAD+ + L-Proline | cytosol | 1.5.1.2, 1.5.99.8 | - | -
NABTNO: N4-Acetylaminobutanal_NAD+ oxidoreductase | NAD+ + H2O + N4-Acetylaminobutanal → 2 H+ + NADH + 4-Acetamidobutanoate | cytosol | 1.2.1.3 | - | -
ORNTA: ornithine transaminase | 2-Oxoglutarate + Ornithine → L-Glutamate + L-Glutamate 5-semialdehyde | cytosol | 2.6.1.13 | - | -
ABUTD: Aminobutyraldehyde dehydrogenase | NAD+ + H2O + 4-Aminobutanal → 2 H+ + NADH + 4-Aminobutanoate | cytosol | 1.2.1.-, 1.2.1.19, 1.2.1.3 | - | -
ADMDC: adenosylmethionine decarboxylase | H+ + S-Adenosyl-L-methionine → CO2 + S-Adenosylmethioninamine | cytosol | 4.1.1.50 | - | -
CBPS: carbamoyl-phosphate synthase (glutamine-hydrolysing) | 2 ATP + H2O + Bicarbonate + L-Glutamine → 2 ADP + 2 H+ + Phosphate + L-Glutamate + Carbamoyl phosphate | cytosol | 6.3.5.5 | - | -
PHCD: L-1-pyrroline-3-hydroxy-5-carboxylate dehydrogenase | NAD+ + 2 H2O + L-1-Pyrroline-3-hydroxy-5-carboxylate → H+ + NADH + L-erythro-4-Hydroxyglutamate | cytosol | 1.2.1.88, 1.5.1, 1.5.1.12 | - | -
EHGLAT: L-erythro-4-Hydroxyglutamate_2-oxoglutarate aminotransferase | 2-Oxoglutarate + L-erythro-4-Hydroxyglutamate → L-Glutamate + 4-Hydroxy-2-oxoglutarate | cytosol | 2.6.1.23 | - | -